Energy Metabolism in an organism or community that the file does not name
Subsystem of G2R14 (sirno/niche_expansion_data), a genome-scale metabolic model of an organism or community that the file does not name. It holds 9 reactions and 5 genes.
The model file names no subsystems; reactions are grouped by the subsystem or pathway that their identifiers have in BiGG, VMH, KEGG or MetaCyc, so a group may be only a fragment of its pathway.

1. Quinon:iron(III) oxidoreductase (FERIRDe)
   2 Fe3+ [extracellular space] + Ubiquinol [cytosol] -> 2 Fe2+ [extracellular space] + 2 H+ [extracellular space] + Ubiquinone [cytosol]

2. Ferredoxin NADH linked hydrogenase (HYDFDN)
   3 H+ + NADH + Ferredoxin (reduced form 4:2) -> 2 H2 + NAD+ + Ferredoxin (oxidized form 4:2)  (cytosol)
   Genes: SEED_fig_6666666_304744_peg_234

3. NADH dehydrogenase (NADHDH)
   3 H+ [cytosol] + NADH [cytosol] + Ubiquinone [cytosol] -> NAD+ [cytosol] + 2 H+ [extracellular space] + Ubiquinol [cytosol]
   Genes: SEED_fig_6666666_304744_peg_234

4. Cytochrome-c oxidase (2 protons translocated) periplasm (CYOO2pp), EC 1.9.3.1
   4 H+ [cytosol] + 0.5 O2 [cytosol] + 2 Ferrocytochrome C [cytosol] -> H2O [cytosol] + 2 H+ [periplasm] + 2 Ferricytochrome c [cytosol]

5. Cytochrome b Cytochrome c electron transfer (CYTBCYTC)
   Ferrocytochrome c C42H53FeN8O6S2 + Ferricytochrome c <-> Ferricytochrome b + Ferrocytochrome C  (cytosol)
   Genes: SEED_fig_6666666_304744_peg_3929

6. Cytochrome b Menaquinone oxidoreductase (CYTBMQOR2pp)
   Menaquinol 8 [cytosol] + 2 Ferricytochrome b [cytosol] -> Menaquinone 8 [cytosol] + 2 H+ [periplasm] + 2 Ferrocytochrome c C42H53FeN8O6S2 [cytosol]
   Genes: SEED_fig_6666666_304744_peg_1885

7. Formate Dehydrogenase (menaquinone-8) (periplasm) 2 protons (FDH5r2pp), EC 1.2.2.1
   3 H+ [cytosol] + Menaquinone 8 [cytosol] + Formate [periplasm] -> Menaquinol 8 [cytosol] + CO2 [periplasm] + 2 H+ [periplasm]
   Genes: SEED_fig_6666666_304744_peg_3614

8. Menaquinone cytochrome oxidoreductase (periplasmic) 3 proton translocated / 2e- (CYTMQOR3pp)
   H+ [cytosol] + Menaquinol 8 [cytosol] + 2 Ferricytochrome c [cytosol] -> Menaquinone 8 [cytosol] + 3 H+ [periplasm] + 2 Ferrocytochrome C [cytosol]
   Genes: SEED_fig_6666666_304744_peg_2411

9. Periplasmic Cytochromes Intracellular cytochrome electron transfer (proton coupled, 1 H+ in) (PPCCYTC1pp)
   H+ [cytosol] + Ferricytochrome c [cytosol] + Periplasmic cytochromes c type - reduced [periplasm] -> H+ [periplasm] + Ferrocytochrome C [cytosol] + Periplasmic cytochromes c type oxidized [periplasm]
   Genes: SEED_fig_6666666_304744_peg_3929

Genes: SEED_fig_6666666_304744_peg_3929, SEED_fig_6666666_304744_peg_1885, SEED_fig_6666666_304744_peg_2411, SEED_fig_6666666_304744_peg_3614, SEED_fig_6666666_304744_peg_234